Galactose metabolism in Komagataella pastoris (strain GS115 / ATCC 20864)
Subsystem of Path2Models BMID000000140620, a genome-scale metabolic model of Komagataella pastoris (strain GS115 / ATCC 20864). It holds 8 reactions and 9 genes.
The model assigns no subsystems; reactions are grouped by the KEGG pathway of their KEGG reaction, so a group may be only a fragment of its pathway. Arrows are two-way because the pipeline did not curate directions.

1. alpha-D-Glucose 1-phosphate 1,6-phosphomutase, EC 5.4.2.10, 5.4.2.2, 5.4.2.5, 5.4.2.6, 5.4.2.8
   alpha-D-glucose 6-phosphate(2-) <-> alpha-D-glucose 1-phosphate(2-)  (intracellular)
   Genes: PAS_chr1_4_0264 or PAS_chr2_1_0771

2. UTP:alpha-D-glucose-1-phosphate uridylyltransferase, EC 2.7.7.9
   H(+) + diphosphate(3-) + UDP-D-glucose(2-) <-> H(+) + UTP (3-) + alpha-D-glucose 1-phosphate(2-)  (intracellular)
   Genes: PAS_chr1_3_0122

3. UTP:D-Tagatose 6-phosphate 1-phosphotransferase, EC 2.7.1.11
   2 H(+) + D-tagatose 1,6-bisphosphate + UDP <-> UTP (3-) + D-tagatofuranose 6-phosphate(2-)  (intracellular)
   Genes: PAS_chr1_4_0047 or PAS_chr2_1_0402

4. ATP:D-tagatose-6-phosphate 1-phosphotransferase, EC 2.7.1.11, 2.7.1.144, 2.7.1.145, 2.7.1.56
   H(+) + D-tagatose 1,6-bisphosphate + ADP <-> ATP + D-tagatofuranose 6-phosphate(2-)  (intracellular)
   Genes: PAS_chr1_4_0047 or PAS_chr2_1_0402

5. CTP:D-Tagatose 6-phosphate 1-phosphotransferase, EC 2.7.1.11
   2 H(+) + D-tagatose 1,6-bisphosphate + CDP <-> CTP(3-) + D-tagatofuranose 6-phosphate(2-)  (intracellular)
   Genes: PAS_chr1_4_0047 or PAS_chr2_1_0402

6. ITP:D-Tagatose 6-phosphate 1-phosphotransferase, EC 2.7.1.11
   2 H(+) + D-tagatose 1,6-bisphosphate + IDP <-> ITP(3-) + D-tagatofuranose 6-phosphate(2-)  (intracellular)
   Genes: PAS_chr1_4_0047 or PAS_chr2_1_0402

7. ATP:alpha-D-glucose 6-phosphotransferase, EC 2.7.1.1, 2.7.1.2
   H(+) + alpha-D-glucose 6-phosphate(2-) + ADP <-> ATP + alpha-D-glucose  (intracellular)
   Genes: PAS_chr1_4_0447 or PAS_chr1_4_0561 or PAS_chr3_1192 or PAS_chr4_0624

8. alpha-D-Glucose 6-phosphate phosphohydrolase, EC 3.1.3.9
   H2O + alpha-D-glucose 6-phosphate(2-) <-> phosphate + alpha-D-glucose  (intracellular)
   Genes: PAS_chr1_4_0447 or PAS_chr1_4_0561 or PAS_chr3_1192 or PAS_chr4_0624